A KEGG organism pathway
Organism: Myroides albus (Prokaryotes > Bacteria > Bacteroidota > Myroides)
The steps and any description are KEGG's general ones. This genome's genes are matched to them by orthology.

Reaction sequence 1 (genes listed for only part of it)
1. Nitrate => Nitrite. Reaction R00798. No gene is listed for this step.
2. Nitrite => Nitric oxide. Nitric oxide + H2O + Ferricytochrome c <=> Nitrite + Ferrocytochrome c + H+ (R00783, EC 1.7.2.1). Catalysed by nitrite reductase (NO-forming): nirK (NWE55_04015). Alternatively: Nitric oxide + H2O + Oxidized azurin <=> Nitrite + Reduced azurin + H+ (R00785, EC 1.7.2.1). Catalysed by nitrite reductase (NO-forming): nirK.
3. Nitric oxide => Nitrous oxide. 2 Nitric oxide + 2 Ferrocytochrome c + 2 H+ <=> Nitrous oxide + 2 Ferricytochrome c + H2O (R00294, EC 1.7.2.5). Catalysed by nitric oxide reductase subunit B: NWE55_04060.
4. Nitrous oxide => Nitrogen. Nitrogen + 2 Ferricytochrome c + H2O <=> Nitrous oxide + 2 Ferrocytochrome c + 2 H+ (R02804, EC 1.7.2.4). Catalysed by nitrous-oxide reductase: nosZ (NWE55_15560).

Name of this pathway: Nitrogen cycle - Myroides albus
KEGG pathway mals01310
Class: Pathway map
